Protein export - Pseudomonas sp. CCOS 191
KEGG pathway psec03060
Organism: Pseudomonas sp. CCOS 191 (Prokaryotes > Bacteria > other Gammaproteobacteria > Pseudomonas)
Derived from the reference map by orthology, which does not show that the pathway is active here.
Class: Genetic Information Processing > Folding, sorting and degradation

Genes
* secY (CCOS191_4848): Protein translocase subunit SecY [K03076]
* CCOS191_4881: hypothetical protein [K03073]
* secD (CCOS191_0924): Protein translocase subunit SecD [K03072]
* secF (CCOS191_0925): Protein translocase subunit SecF [K03074]
* CCOS191_0923: preprotein translocase subunit YajC [K03210]
* yidC (CCOS191_5300): Membrane protein insertase YidC [K03217]
* secA (CCOS191_4385): Protein translocase subunit SecA [K03070; EC 7.4.2.8]
* secB (CCOS191_0433): Protein-export protein SecB [K03071]
* ffh (CCOS191_1078): Signal recognition particle protein [K03106; EC 3.6.5.4]
* ftsY (CCOS191_0354): Signal recognition particle receptor FtsY [K03110]
* CCOS191_1051: hypothetical protein [K03116]
* CCOS191_0472: hypothetical protein [K03116]
* CCOS191_1050: putative membrane protein [K03117]
* CCOS191_0471: hypothetical protein [K03117]
* tatC2 (CCOS191_1049): Sec-independent protein translocase protein TatC [K03118]
* tatC1 (CCOS191_0470): Sec-independent protein translocase protein TatC [K03118]
* lepB (CCOS191_4169): Signal peptidase I [K03100; EC 3.4.21.89]
* CCOS191_3093: peptidase A8 [K03101; EC 3.4.23.36]
* lspA (CCOS191_0818): Lipoprotein signal peptidase [K03101; EC 3.4.23.36]
